octane oxidation in an organism or community that the file does not name
Subsystem of CAG-269_sp944387495 (ParkinsonLab/Chicken_microbiome), a genome-scale metabolic model of an organism or community that the file does not name. It holds 25 reactions and 1 gene.

1. 2,5-dioxopentanoate:NADP+ 5-oxidoreductase, EC 1.2.1.3, 1.1.1.70
   H2O + NADP + 2,5-Dioxopentanoate ⇌ 2 H+ + NADPH + 2-Oxoglutarate  (cytosol)
   Genes: k141_96_3746_1176

2. Acetaldehyde:NAD+ oxidoreductase, EC 1.2.1.3, 1.1.1.70
   H2O + NAD + Acetaldehyde → 2 H+ + NADH + Acetate  (cytosol)
   Genes: k141_96_3746_1176

3. 3-aminopropanal:NAD+ oxidoreductase, EC 1.2.1.3, 1.1.1.70
   2 H+ + NADH + beta-Alanine ⇌ H2O + NAD + 3-Aminopropanal  (cytosol)
   Genes: k141_96_3746_1176

4. D-Glyceraldehyde:NAD+ oxidoreductase, EC 1.2.1.3, 1.1.1.70
   H2O + NAD + D-Glyceraldehyde → 2 H+ + NADH + Glycerate  (cytosol)
   Genes: k141_96_3746_1176

5. 4-Aminobutyraldehyde:NAD+ oxidoreductase, EC 1.2.1.3, 1.1.1.70
   H2O + NADP + 4-Aminobutanal → 2 H+ + NADPH + GABA  (cytosol)
   Genes: k141_96_3746_1176

6. 4-aminobutanal:NAD+ 1-oxidoreductase, EC 1.2.1.3, 1.1.1.70
   H2O + NAD + 4-Aminobutanal → 2 H+ + NADH + GABA  (cytosol)
   Genes: k141_96_3746_1176

7. Indole-3-acetaldehyde:NAD+ oxidoreductase, EC 1.2.1.3, 1.1.1.70
   H2O + NAD + Indoleacetaldehyde ⇌ 2 H+ + NADH + Indoleacetate  (cytosol)
   Genes: k141_96_3746_1176

8. 2-Propyn-1-al:NAD+ oxidoreductase, EC 1.2.1.3, 1.1.1.70
   H2O + NAD + 2-Propyn-1-al ⇌ 2 H+ + NADH + Propynoate  (cytosol)
   Genes: k141_96_3746_1176

9. D-Glucuronolactone:NAD+ oxidoreductase, EC 1.2.1.3, 1.1.1.70
   2 H2O + NAD + Glucurone → 3 H+ + NADH + D-Glucarate  (cytosol)
   Genes: k141_96_3746_1176

10. 4-Trimethylammoniobutanal:NAD+ 1-oxidoreductase, EC 1.2.1.3, 1.1.1.70
   H2O + NAD + 4-Trimethylammoniobutanal ⇌ 2 H+ + NADH + gamma-butyrobetaine  (cytosol)
   Genes: k141_96_3746_1176

11. 3,4-Dihydroxyphenylacetaldehyde:NAD+ oxidoreductase, EC 1.2.1.3, 1.1.1.70
   H2O + NAD + Protocatechuatealdehyde ⇌ 2 H+ + NADH + Homoprotocatechuate  (cytosol)
   Genes: k141_96_3746_1176

12. (S)-Methylmalonate semialdehyde:NAD+ oxidoreductase, EC 1.2.1.3, 1.1.1.70
   H2O + NAD + 3-Oxo-2-methylpropanoate ⇌ 2 H+ + NADH + Methylmalonate  (cytosol)
   Genes: k141_96_3746_1176

13. Imidazole acetaldehyde:NAD+ oxidoreductase, EC 1.2.1.3, 1.1.1.70
   H2O + NAD + Imidazole acetaldehyde ⇌ 2 H+ + NADH + 4-Imidazoleacetate  (cytosol)
   Genes: k141_96_3746_1176

14. 3alpha,7alpha-Dihydroxy-5beta-cholestan-26-al:NAD+ oxidoreductase, EC 1.2.1.3, 1.1.1.70
   H2O + NAD + 3alpha,7alpha-Dihydroxy-5beta-cholestan-26-al ⇌ 2 H+ + NADH + 3alpha,7alpha-Dihydroxy-5beta-cholestanate  (cytosol)
   Genes: k141_96_3746_1176

15. 3,4-Dihydroxymandelaldehyde:NAD+ oxidoreductase, EC 1.2.1.3, 1.1.1.70
   H2O + NAD + 3,4-Dihydroxymandelaldehyde ⇌ 2 H+ + NADH + Dihydroxymandelic acid  (cytosol)
   Genes: k141_96_3746_1176

16. 3-Methoxy-4-hydroxyphenylglycolaldehyde:NAD+ oxidoreductase, EC 1.2.1.3, 1.1.1.70
   H2O + NAD + 3-Methoxy-4-hydroxyphenylglycolaldehyde ⇌ 2 H+ + NADH + Vanillylmandelic acid  (cytosol)
   Genes: k141_96_3746_1176

17. 5-Hydroxyindoleacetaldehyde:NAD+ oxidoreductase, EC 1.2.1.3, 1.1.1.70
   H2O + NAD + 5-Hydroxyindoleacetaldehyde ⇌ 2 H+ + NADH + 5-Hydroxyindoleacetate  (cytosol)
   Genes: k141_96_3746_1176

18. N4-Acetylaminobutanal:NAD+ oxidoreductase, EC 1.2.1.3, 1.1.1.70
   H2O + NAD + N4-Acetylaminobutanal ⇌ 2 H+ + NADH + 4-Acetamidobutanoate  (cytosol)
   Genes: k141_96_3746_1176

19. Chloroacetaldehyde:NAD+ oxidoreductase, EC 1.2.1.3, 1.1.1.70
   H2O + NAD + 2-Chloroethanal ⇌ 2 H+ + NADH + Chloroacetic acid  (cytosol)
   Genes: k141_96_3746_1176

20. Aldehyde:NAD+ oxidoreductase, EC 1.2.1.3, 1.1.1.70
   H2O + NAD + Perillaldehyde ⇌ 2 H+ + NADH + Perillic acid  (cytosol)
   Genes: k141_96_3746_1176

21. 1-octanal dehydrogenase (NAD+), EC 1.2.1.3, 1.1.1.70
   H2O + NAD + octanal ⇌ 2 H+ + NADH + octanoate  (cytosol)
   Genes: k141_96_3746_1176

22. fatty aldehyde dehydrogenase, EC 1.2.1.3, 1.1.1.70
   H2O + NAD + 1-Octanal ⇌ 2 H+ + NADH + octanoate  (cytosol)
   Genes: k141_96_3746_1176

23. aldehyde dehydrogenase, putative / antiquitin, putative, EC 1.2.1.3, 1.1.1.70
   H2O + Acetaldehyde + NADP → 2 H+ + NADPH + Acetate  (cytosol)
   Genes: k141_96_3746_1176

24. 3-Butyn-1-al:NAD+ oxidoreductase, EC 1.2.1.3, 1.1.1.70
   H2O + NAD + 3-Butyn-1-al ⇌ 2 H+ + NADH + 3-Butynoate  (cytosol)
   Genes: k141_96_3746_1176

25. ALDEHYDE DEHYDROGENASE, EC 1.2.1.3, 1.1.1.70
   H2O + NAD + 2-Oxopropanal → 2 H+ + Pyruvate + NADH  (cytosol)
   Genes: k141_96_3746_1176